Glycerolipid metabolism in an organism or community that the file does not name
Subsystem of iCTH775 (maranasgroup/iCTH669), a genome-scale metabolic model of an organism or community that the file does not name. It holds 3 reactions and 2 genes.
The model file names no subsystems; reactions are grouped by the subsystem or pathway that their identifiers have in BiGG, VMH, KEGG or MetaCyc, so a group may be only a fragment of its pathway.

1. UDPglucose:1,2-diacylglycerol 3-D-glucosyltransferase (UDPG2DGT), EC 2.4.1.157
   0.001 1 2 Diacyl sn glycerol c + UDP glucose c → 0.001 monoglucosyldiglycerol + H plus c + UDP_c  (cytosol)
   Genes: CLO1313_RS03770_CDS_1 [CLO1313_RS03770]
   KEGG R02689; MetaNetX MNXR57071

2. D-Glyceraldehyde dehydrogenase (GLYALDDr), EC 1.2.1.3
   D Glyceraldehyde c + H2O_c + NAD_c ⇌ Glycerate_c + 2 H plus c + NADH_c  (cytosol)
   Genes: GenBank_Aldehyde_Dehydrogenase
   KEGG R01752

3. Glycerol dehydratase (GLYCDH), EC 4.2.1.30
   Glycerol_c → 3 Hydroxypropanal c + H2O_c  (cytosol)
   KEGG R01047

Genes: GenBank_Aldehyde_Dehydrogenase, CLO1313_RS03770_CDS_1